One subsystem of SRR9206077.asm1 (Gibbons-Lab/2021_microbiome_course_data), a genome-scale metabolic model of an organism or community that the file does not name: 54 reactions and 52 genes.
The model file names no subsystems; reactions are grouped by the subsystem or pathway that their identifiers have in BiGG, VMH, KEGG or MetaCyc, so a group may be only a fragment of its pathway.

- Calcium [cytosol] + Sodium [periplasm] <-> Calcium [periplasm] + Sodium [cytosol]. Calcium / sodium antiporter (1:1), encoded by k141_45_51.
- ATP [cytosol] + Copper [cytosol] + H2O [cytosol] -> ADP [cytosol] + Copper [periplasm] + H+ [cytosol] + Phosphate [cytosol]. Copper (Cu+2) ABC transporter (periplasm) (EC 3.6.3.4), encoded by k141_56_47 or k141_72_85.
- 2-3-dihydroxybenzoylserine trimer-Fe-III [extracellular space] + H+ [periplasm] -> 2-3-dihydroxybenzoylserine trimer-Fe-III [periplasm] + H+ [cytosol]. 23dhbsz3  Fe III import, encoded by k141_15_11.
- ATP [cytosol] + 2-3-dihydroxybenzoylserine trimer-Fe-III [periplasm] + H2O [cytosol] -> ADP [cytosol] + 2-3-dihydroxybenzoylserine trimer-Fe-III [cytosol] + H+ [cytosol] + Phosphate [cytosol]. 23dhbsz3 Fe III transport via ABC system periplasm, encoded by k141_20_10 and k141_26_218.
- Flavin adenine dinucleotide reduced + 2 2-3-dihydroxybenzoylserine trimer-Fe-III -> 2 2-3-dihydroxybenzoylserine trimer + Flavin adenine dinucleotide oxidized + 2 Fe2+ + 4 H+ in the cytosol. Fe3dhbzs3 Fe III reduction and offloading, no gene assigned.
- 2-3-dihydroxybenzoylserine trimer + H2O -> 2-3-dihydroxybenzoylserine dimer + 2,3-dihydroxybenzoylserine + H+ in the cytosol. 23DHBS polymer hydrolase, no gene assigned.
- 2-3-dihydroxybenzoylserine dimer + H2O -> 2 2,3-dihydroxybenzoylserine + H+ in the cytosol. 23DHBS polymer hydrolase, no gene assigned.
- ATP [cytosol] + Fe2+ [periplasm] + H2O [cytosol] -> ADP [cytosol] + Fe2+ [cytosol] + H+ [cytosol] + Phosphate [cytosol]. Iron (II) transport via ABC system (periplasm), encoded by k141_105_50 or k141_127_130.
- Fe2+ [periplasm] + H+ [periplasm] -> Fe2+ [cytosol] + H+ [cytosol]. Iron (II) transport in via proton symport (periplasm), encoded by k141_116_59.
- ATP [cytosol] + Fe(III)dicitrate [periplasm] + H2O [cytosol] -> ADP [cytosol] + 2 Citrate [cytosol] + Iron (Fe3+) [cytosol] + H+ [cytosol] + Phosphate [cytosol]. Iron transport from ferric-dicitrate via ABC system (periplasm), encoded by k141_20_11 or (k141_20_10 and k141_26_218) or (k141_20_10 and k141_91_32).
- ATP [cytosol] + Fe-enterobactin [periplasm] + H2O [cytosol] -> ADP [cytosol] + Fe-enterobactin [cytosol] + H+ [cytosol] + Phosphate [cytosol]. Fe-enterobactin transport via ABC system (periplasm) (EC 3.6.3.34), encoded by k141_20_10 and k141_26_218.
- Flavin adenine dinucleotide reduced + 2 Fe-enterobactin -> 2 Enterochelin + Flavin adenine dinucleotide oxidized + 2 Fe2+ + 2 H+ in the cytosol. Fe-enterobactin reduction (Fe(III)-unloading), no gene assigned.
- Enterochelin [periplasm] + H+ [periplasm] -> Enterochelin [extracellular space] + H+ [cytosol]. Enterochelin transport (secretion periplasm), no gene assigned.
- 4 Fe2+ + 4 H+ + O2 -> 4 Iron (Fe3+) + 2 H2O in the periplasm. Ferroxidase (EC 1.16.3.1), no gene assigned.
- ATP [cytosol] + Iron (Fe3+) [periplasm] + H2O [cytosol] -> ADP [cytosol] + Iron (Fe3+) [cytosol] + H+ [cytosol] + Phosphate [cytosol]. Iron (III) transport via ABC system (periplasm to cytoplasm) (EC 3.6.3.30), encoded by k141_43_138 or k141_91_32 or (k141_82_20 and k141_91_32).
- ATP [cytosol] + H2O [cytosol] + Mercury charged 2 [cytosol] -> ADP [cytosol] + H+ [cytosol] + Mercury charged 2 [periplasm] + Phosphate [cytosol]. Mercury (Hg+2) ABC transporter (periplasm), encoded by k141_72_85.
- Magnesium [periplasm] -> Magnesium [cytosol]. Magnesium (+2) transport in via diffusion, encoded by k141_1_15 or k141_97_19.
- ATP [cytosol] + H2O [cytosol] + Magnesium [periplasm] -> ADP [cytosol] + H+ [cytosol] + Magnesium [cytosol] + Phosphate [cytosol]. Magnesium (Mg+2) ABC transporter (ubtake, periplasm) (EC 3.6.3.2), encoded by k141_40_26 or k141_43_52 or (k141_121_38 and k141_1_15).
- ATP [cytosol] + H2O [cytosol] + Manganese [periplasm] -> ADP [cytosol] + H+ [cytosol] + Manganese [cytosol] + Phosphate [cytosol]. Manganese Mn2 transport via ABC system periplasm (EC 3.6.3.35), encoded by k141_105_50 or k141_50_10 or k141_56_153 or k141_75_14.
- 2 H+ [periplasm] + Sodium [cytosol] -> 2 H+ [cytosol] + Sodium [periplasm]. Sodium proton antiporter (H:NA is 2) (periplasm), encoded by k141_116_52.
- H+ [periplasm] + Sodium [cytosol] -> H+ [cytosol] + Sodium [periplasm]. Sodium transport out via proton antiport (cytoplasm to periplasm), encoded by k141_101_64 or k141_149_7 or k141_154_21 or k141_94_135.
- Ammonium [periplasm] <-> Ammonium [cytosol]. Ammonia reversible transport (periplasm), encoded by k141_51_33 (can also be spontaneous).
- H+ [periplasm] + Nitrite [periplasm] -> H+ [cytosol] + Nitrite [cytosol]. Nitrite transport in via proton symport, reversible (periplasm), encoded by k141_162_14.
- O2 [periplasm] <-> O2 [cytosol]. O2 transport via diffusion (periplasm), spontaneous (no gene).
- H+ [periplasm] + Phosphate [periplasm] -> H+ [cytosol] + Phosphate [cytosol]. Phosphate reversible transport via symport (periplasm), encoded by k141_11_34.
- Phosphate [cytosol] -> Phosphate [periplasm]. Phosphate export via facillated diffusion (periplasm), encoded by k141_40_13.
- ATP [cytosol] + H2O [cytosol] + Phosphate [periplasm] -> ADP [cytosol] + H+ [cytosol] + 2 Phosphate [cytosol]. Phosphate transport via ABC system (uptake, periplasm) (EC 3.6.3.27), encoded by k141_62_18 and k141_62_19 and k141_62_20.
- ATP [cytosol] + H2O [cytosol] + Salmochelin-S4-Fe-III [periplasm] -> ADP [cytosol] + H+ [cytosol] + Phosphate [cytosol] + Salmochelin-S4-Fe-III [cytosol]. Salmochelin S4 Fe III transport via ABC system periplasm, encoded by k141_20_10 and k141_26_218.
- Flavin adenine dinucleotide reduced + 2 Salmochelin-S4-Fe-III -> Flavin adenine dinucleotide oxidized + 2 Fe2+ + 4 H+ + 2 Salmochelin-S4 in the cytosol. Salmochelin S4 Fe III reduction Fe III unloading, no gene assigned.
- H+ [periplasm] + Salmochelin-S4 [periplasm] -> H+ [cytosol] + Salmochelin-S4 [extracellular space]. Salmochelin S4 transport secretion periplasm, no gene assigned.
- Selenite [extracellular space] <-> Selenite [cytosol]. Selenite transport via diffusion, cytosol, no gene assigned.
- ATP [cytosol] + H2O [cytosol] + Selenate [periplasm] -> ADP [cytosol] + H+ [cytosol] + Phosphate [cytosol] + Selenate [cytosol]. Selenatenate transport via ABC system (periplasm), encoded by k141_73_8 or k141_82_20 or k141_91_32.
- Selenate [extracellular space] <-> Selenate [cytosol]. SELt, no gene assigned.
- 2 H+ [periplasm] + Selenate [periplasm] -> 2 H+ [cytosol] + Selenate [cytosol]. Selenate transport via proton symport (periplasm), encoded by k141_82_20.
- ATP [cytosol] + H2O [cytosol] + Selenite [periplasm] -> ADP [cytosol] + H+ [cytosol] + Phosphate [cytosol] + Selenite [cytosol]. Selenite ABC transporter (periplasm), encoded by k141_82_20.
- H+ [periplasm] + Selenite [periplasm] -> H+ [cytosol] + Selenite [cytosol]. Selenite transport via proton symport (periplasm), encoded by k141_82_20.
- H+ [periplasm] + Sulfate [periplasm] -> H+ [cytosol] + Sulfate [cytosol]. Sulfate transport in via proton symport (periplasm to cytoplasm), encoded by k141_150_15.
- ATP [cytosol] + H2O [cytosol] + Sulfate [periplasm] -> ADP [cytosol] + H+ [cytosol] + Phosphate [cytosol] + Sulfate [cytosol]. Sulfate transport via ABC system (periplasm) (EC 3.6.3.25), encoded by k141_21_2 or k141_55_5 or k141_62_19 or k141_73_8 or k141_82_20 or (k141_21_2 and k141_62_19).
- ATP [cytosol] + H2O [cytosol] + Thiosulfate [periplasm] -> ADP [cytosol] + H+ [cytosol] + Phosphate [cytosol] + Thiosulfate [cytosol]. Thiosulfate transport via ABC system (periplasm) (EC 3.6.3.25), encoded by k141_73_8 or k141_82_20.
- ATP [cytosol] + Cadmium [cytosol] + H2O [cytosol] -> ADP [cytosol] + Cadmium [periplasm] + H+ [cytosol] + Phosphate [cytosol]. Cadmium (Cd+2) ABC transporter (periplasm) (EC 3.6.3.3, 3.6.3.46), encoded by k141_72_85.
- Cadmium [periplasm] -> Cadmium [cytosol]. Cadmium (+2) transport in via permease (no H+), no gene assigned.
- 2 Chloride [cytosol] + H+ [periplasm] -> 2 Chloride [periplasm] + H+ [cytosol]. Chloride transport out via proton antiport (2:1) (periplasm), encoded by k141_11_21 or k141_95_83.
- Chloride [periplasm] -> Chloride [cytosol]. Chloride ion transport in via diffusion (periplasm), no gene assigned.
- ATP [cytosol] + Co2+ [cytosol] + H2O [cytosol] -> ADP [cytosol] + Co2+ [periplasm] + H+ [cytosol] + Phosphate [cytosol]. Cobalt (Co+2) ABC transporter (periplasm), encoded by k141_72_85 or k141_91_32.
- Co2+ [periplasm] -> Co2+ [cytosol]. Cobalt transport in via permease (no H+), encoded by k141_97_19.
- ATP [cytosol] + Co2+ [periplasm] + H2O [cytosol] -> ADP [cytosol] + Co2+ [cytosol] + H+ [cytosol] + Phosphate [cytosol]. Cobalt II transport via ABC system periplasm I, encoded by k141_91_32 or k141_94_126.
- ATP [cytosol] + H2O [cytosol] + Potassium [periplasm] -> ADP [cytosol] + H+ [cytosol] + Potassium [cytosol] + Phosphate [cytosol]. Potassium ABC transporter (periplasm) (EC 3.6.3.10, 3.6.3.12), encoded by (k141_70_1 and k141_70_2) or (k141_70_1 and k141_70_2 and k141_70_3) or (k141_70_1 and k141_70_2 and k141_70_3 and k141_70_5).
- H+ [periplasm] + Potassium [cytosol] -> H+ [cytosol] + Potassium [periplasm]. Potassium transport out via proton antiport (periplasm), encoded by k141_149_7 or k141_162_59 or k141_30_44.
- H+ [periplasm] + Potassium [periplasm] -> H+ [cytosol] + Potassium [cytosol]. Potassium transport in via proton symport (periplasm), encoded by k141_11_3 or k141_162_22 or k141_99_14 or k141_99_2.
- ATP [cytosol] + H2O [cytosol] + Nickel [cytosol] -> ADP [cytosol] + H+ [cytosol] + Nickel [periplasm] + Phosphate [cytosol]. Nickle (Ni+2) ABC transporter (periplasm) (EC 3.6.3.24), encoded by k141_72_85.
- Nickel [periplasm] -> Nickel [cytosol]. Nickel (+2) transport in via permease (no H+), encoded by k141_97_19.
- ATP [cytosol] + H2O [cytosol] + Nickel [periplasm] -> ADP [cytosol] + H+ [cytosol] + Nickel [cytosol] + Phosphate [cytosol]. Nickel transport via ABC system (uptake, periplasm) (EC 3.6.3.24), encoded by k141_110_11 or k141_26_154 or k141_43_52 or k141_91_32.
- ATP [cytosol] + H2O [cytosol] + Zinc [cytosol] -> ADP [cytosol] + H+ [cytosol] + Phosphate [cytosol] + Zinc [periplasm]. Zinc (Zn+2) ABC transporter, efflux (periplasm) (EC 3.6.3.5), encoded by k141_72_85.
- ATP [cytosol] + H2O [cytosol] + Zinc [periplasm] -> ADP [cytosol] + H+ [cytosol] + Phosphate [cytosol] + Zinc [cytosol]. Zinc (Zn+2) transport via ABC system (periplasm) (EC 3.6.3.5), encoded by k141_50_10 or k141_56_153 or (k141_105_50 and k141_50_10).

Genes: k141_45_51, k141_72_85, k141_11_21, k141_95_83, k141_91_32, k141_97_19, k141_56_47, k141_94_126, k141_20_10, k141_26_218, k141_15_11, k141_105_50, k141_127_130, k141_116_59, k141_20_11, k141_43_138, k141_82_20, k141_70_1, k141_70_2, k141_70_3, k141_70_5, k141_11_3, k141_162_22, k141_99_14, k141_99_2, k141_149_7, k141_162_59, k141_30_44, k141_1_15, k141_40_26, k141_43_52, k141_121_38, k141_50_10, k141_56_153, k141_75_14, k141_116_52, k141_101_64, k141_154_21, k141_94_135, k141_51_33, k141_110_11, k141_26_154, k141_162_14, k141_11_34, k141_40_13, k141_62_18, k141_62_19, k141_62_20, k141_73_8, k141_150_15, k141_21_2, k141_55_5

Subsystem: Inorganic Ion Transport and Metabolism